Histidine metabolism in Saccharomyces cerevisiae S288C
Subsystem of The Consensus Genome-Scale Metabolic Model of Yeast (hongzhonglu/digital_cell_course), a genome-scale metabolic model of Saccharomyces cerevisiae S288C. It holds 11 reactions and 8 genes.

reaction | equation | compartment | EC | gene rule | PMID
r_0225: ATP phosphoribosyltransferase | ATP + PRPP -> 5-phosphoribosyl-ATP + diphosphate | cytoplasm | 2.4.2.17 | HIS1 [YER055C] | -
r_0910: phosphoribosyl-ATP pyrophosphatase | 5-phosphoribosyl-ATP + H2O -> 1-(5-phosphoribosyl)-5'-AMP + diphosphate + H+ | cytoplasm | 1.1.1.23, 3.5.4.19, 3.6.1.31 | HIS4 [YCL030C] | -
r_0909: phosphoribosyl-AMP cyclohydrolase | 1-(5-phosphoribosyl)-5'-AMP + H2O -> 1-(5-phospho-D-ribosyl)-5-[(5-phospho-D-ribosylamino)methylideneamino]imidazole-4-carboxamide | cytoplasm | 1.1.1.23, 3.5.4.19, 3.6.1.31 | HIS4 [YCL030C] | 7049842
r_0007: 1-(5-phosphoribosyl)-5-[(5-phosphoribosylamino)methylideneamino)imidazole-4-carboxamide isomerase | 1-(5-phospho-D-ribosyl)-5-[(5-phospho-D-ribosylamino)methylideneamino]imidazole-4-carboxamide -> 5-[(5-phospho-1-deoxy-D-ribulos-1-ylamino)methylideneamino]-1-(5-phospho-D-ribosyl)imidazole-4-carboxamide | cytoplasm | 5.3.1.16 | HIS6 [YIL020C] | -
r_0563: Imidazole-glycerol-3-phosphate synthase | 5-[(5-phospho-1-deoxy-D-ribulos-1-ylamino)methylideneamino]-1-(5-phospho-D-ribosyl)imidazole-4-carboxamide + L-glutamine -> AICAR + D-erythro-1-(imidazol-4-yl)glycerol 3-phosphate + H+ + L-glutamate | cytoplasm | 2.4.2.-, 4.1.3.- | HIS7 [YBR248C] | -
r_0564: imidazoleglycerol-phosphate dehydratase | D-erythro-1-(imidazol-4-yl)glycerol 3-phosphate -> 3-(imidazol-4-yl)-2-oxopropyl dihydrogen phosphate + H2O | cytoplasm | 4.2.1.19 | HIS3 [YOR202W] | -
r_0538: histidinol-phosphate transaminase | 3-(imidazol-4-yl)-2-oxopropyl dihydrogen phosphate + L-glutamate -> 2-oxoglutarate + L-histidinol phosphate | cytoplasm | 2.6.1.9 | HIS5 [YIL116W] | -
r_0537: histidinol-phosphatase | H2O + L-histidinol phosphate -> L-histidinol + phosphate | cytoplasm | 3.1.3.15 | HIS2 [YFR025C] | -
r_0536: histidinol dehydrogenase | H2O + L-histidinol + 2 NAD -> 3 H+ + L-histidine + 2 NADH | cytoplasm | 1.1.1.23, 3.5.4.19, 3.6.1.31 | HIS4 [YCL030C] | -
r_0541: hnRNP arginine N-methyltransferase | L-histidine + S-adenosyl-L-methionine -> H+ + N(pros)-methyl-L-histidine + S-adenosyl-L-homocysteine | cytoplasm | 2.1.1.- | HMT1 [YBR034C] | 8647869
r_4042: raffinose invertase | H2O + raffinose -> D-fructose + melibiose | extracellular | - | - | 4967422

Genes: HIS6, HIS1, HIS4, HIS2, HIS5, HMT1, HIS7, HIS3